gapseq_com (YunliEricHsieh/IMIC): S-methyl-5-thio-alpha-D-ribose 1-phosphate degradation III
Organism: an organism or community that the file does not name
9 reactions and 5 genes.
The model file names no subsystems; reactions are grouped by the subsystem or pathway that their identifiers have in BiGG, VMH, KEGG or MetaCyc, so a group may be only a fragment of its pathway.

reaction | equation | compartment | EC | gene rule | PMID
O-acetyl-L-homoserine:methanethiol 3-amino-3-carboxypropyltransferase | MTTL-c0 + O-Acetyl-L-homoserine-c0 -> H+-c0 + Acetate-c0 + L-Methionine-c0 | c 8 | - | HLX50_22350 | -
O-acetyl-L-homoserine:hydrogen sulfide S-(3-amino-3-carboxypropyl)transferase | H2S-c0 + O-Acetyl-L-homoserine-c0 -> Homocysteine-c0 + Acetate-c0 | c 8 | - | HLX50_06850 | -
O3-acetyl-L-serine:thiosulfate 2-amino-2-carboxyethyltransferase (reducing, L-cysteine-forming) | H2S2O3-c0 + O-Acetyl-L-serine-c0 + trdrd-c0 -> H+-c0 + Acetate-c0 + Sulfite-c0 + trdox-c0 + L-Cysteine-c0 | c 8 | - | HLX50_07270 | -
5-Methylthio-5-deoxy-D-ribose-1-phosphate ketol-isomerase | methylthioribose-1-phosphate-c0 -> methylthioribulose-1-phosphate-c0 | c 8 | - | HLX50_09170 | -
5-Methylthio-5-deoxy-D-ribose-1-phosphate ketol-isomerase | methylthioribulose-1-phosphate-c0 -> methylthioribose-1-phosphate-c0 | c 8 | - | HLX50_00920 | -
S-methyl-5-thioribose-1-phosphate isomerase | 5-Deoxyribose-1-phosphate-c0 -> 5-deoxy-D-ribulose-1-phosphate-c0 | c 8 | - | - | -
5-deoxyribulose-1-phosphate aldolase | 5-deoxy-D-ribulose-1-phosphate-c0 -> Acetaldehyde-c0 + Glycerone-phosphate-c0 | c 8 | - | - | -
5-deoxyribulose-1-phosphate aldolase | Acetaldehyde-c0 + Glycerone-phosphate-c0 -> 5-deoxy-D-ribulose-1-phosphate-c0 | c 8 | - | - | -
S-methyl-5-thioribose-1-phosphate isomerase | 5-deoxy-D-ribulose-1-phosphate-c0 -> 5-Deoxyribose-1-phosphate-c0 | c 8 | - | - | -

Genes: HLX50_22350, HLX50_06850, HLX50_09170, HLX50_07270, HLX50_00920